One subsystem of 511145.12.PATRIC.KEGGprot.bhi (csbl/cdifficile_diet_interactions), a genome-scale metabolic model of an organism or community that the file does not name: 5 reactions and 5 genes.
The model file names no subsystems; reactions are grouped by the subsystem or pathway that their identifiers have in BiGG, VMH, KEGG or MetaCyc, so a group may be only a fragment of its pathway.
Identifiers like ebt:EBL_c34260 are KEGG genes, often of other species, which seem to stand in for this genome's matching genes.

1. R09233, EC 1.14.12.-, 1.14.12.24
   2,4-DNT + NADH + O2 + H+ ⇌ 4-Methyl-5-nitrocatechol + NAD + Nitrite  (cytosol)
   Genes: ebt:EBL_c34260

2. rxn07804, EC 1.-.-.-
   Trinitrotoluene + 2 NADPH + 2 H+ ⇌ 4-Hydroxylamino-2,6-dinitrotoluene + H2O + 2 NADP  (cytosol)
   Genes: eco:b0851 or eco:b1650 or eco:b0578

3. rxn07807, EC 1.-.-.-
   2 NADH + 2 H+ + Trinitrotoluene ⇌ H2O + 2 NAD + 4-Hydroxylamino-2,6-dinitrotoluene  (cytosol)
   Genes: eco:b0851 or eco:b1650 or eco:b0578

4. rxn07832, EC 1.-.-.-
   2 NADH + 2 H+ + Trinitrotoluene ⇌ 2-Hydroxylamino-4,6-dinitrotoluene + H2O + 2 NAD  (cytosol)
   Genes: eco:b0851 or eco:b1650 or eco:b0578

5. acetyl-CoA:2,4-diamino-6-nitrotoluene N-acetyltransferase, EC 2.3.1.5
   2,4-Diamino-6-nitrotoluene + Acetyl-CoA → 4-Acetamido-2-amino-6-nitrotoluene + CoA  (cytosol)
   Genes: adi:B5T_00427

Genes: ebt:EBL_c34260, eco:b0851, eco:b1650, eco:b0578, adi:B5T_00427

Subsystem: Nitrotoluene degradation